Novobiocin biosynthesis in Bacillus amyloliquefaciens subsp. plantarum CAU B946
Subsystem of Path2Models BMID000000140724, a genome-scale metabolic model of Bacillus amyloliquefaciens subsp. plantarum CAU B946. It holds 2 reactions and 4 genes.
The model assigns no subsystems; reactions are grouped by the KEGG pathway of their KEGG reaction, so a group may be only a fragment of its pathway. Arrows are two-way because the pipeline did not curate directions.

1. L-tyrosine:2-oxoglutarate aminotransferase (MNXR32524_i), EC 2.6.1.1, 2.6.1.5, 2.6.1.57, 2.6.1.9
   2-oxoglutarate + L-tyrosine zwitterion <-> 3-(4-hydroxyphenyl)pyruvate + L-glutamate  (intracellular)
   Genes: BACAU_0940 or BACAU_2060 or BACAU_2086
   KEGG R00734

2. Prephenate:NAD+ oxidoreductase(decarboxylating) (MNXR4402_i), EC 1.3.1.12, 1.3.1.43, 1.3.1.52
   prephenate + NAD(+) <-> NADH(2-) + CO(2) + 3-(4-hydroxyphenyl)pyruvate  (intracellular)
   Genes: BACAU_2085
   KEGG R01728